One subsystem of etl1_transposed_filled_constrained (YahyaFarooqi/AntiGEM), a genome-scale metabolic model of Bacillus subtilis subsp. subtilis str. 168: 10 reactions and 15 genes.
The model file names no subsystems; reactions are grouped by the subsystem or pathway that their identifiers have in BiGG, VMH, KEGG or MetaCyc, so a group may be only a fragment of its pathway.

1. Acetylglutamate kinase, EC 2.7.2.8
   N-Acetyl-L-glutamate + ATP => N-Acetyl-L-glutamyl 5-phosphate + ADP  (cytosol)
   Genes: argB

2. N-acetyl-g-glutamyl-phosphate reductase, EC 1.2.1.38
   N-Acetyl-L-glutamate 5-semialdehyde + NADP+ + Phosphate <=> N-Acetyl-L-glutamyl 5-phosphate + H+ + NADPH  (cytosol)
   Genes: argC

3. Acetylornithine transaminase, EC 2.6.1.11
   N2-Acetyl-L-ornithine + 2-Oxoglutarate <=> N-Acetyl-L-glutamate 5-semialdehyde + L-Glutamate  (cytosol)
   Genes: argD

4. Glutamate 5-kinase, EC 2.7.2.11
   ATP + L-Glutamate => ADP + L-Glutamate 5-phosphate  (cytosol)
   Genes: proB or proJ

5. Glutamate-5-semialdehyde dehydrogenase, EC 1.2.1.41
   L-Glutamate 5-phosphate + H+ + NADPH => L-Glutamate 5-semialdehyde + NADP+ + Phosphate  (cytosol)
   Genes: proA

6. L-glutamate 5-semialdehyde dehydratase (spontaneous)
   L-Glutamate 5-semialdehyde <=> 1-Pyrroline-5-carboxylate + H2O + H+  (cytosol)

7. Pyrroline-5-carboxylate reductase, EC 1.5.1.2
   1-Pyrroline-5-carboxylate + 2 H+ + NADPH => NADP+ + L-Proline  (cytosol)
   Genes: proCC or proH or proI

8. Argininosuccinate synthase, EC 6.3.4.5
   L-Aspartate + ATP + L-Citrulline <=> AMP + N(omega)-(L-Arginino)succinate + H+ + Diphosphate  (cytosol)
   Genes: argG

9. Argininosuccinate lyase, EC 4.3.2.1
   N(omega)-(L-Arginino)succinate <=> L-Arginine + Fumarate  (cytosol)
   Genes: argH

10. Carbamoyl-phosphate synthase (glutamine-hydrolysing), EC 6.3.5.5
   2 ATP + L-Glutamine + H2O + Bicarbonate => 2 ADP + Carbamoyl phosphate + L-Glutamate + 2 H+ + Phosphate  (cytosol)
   Genes: (carA and carB) or (pyrAA and pyrAB)

Genes: argB, argD, argH, argG, argC, carA, carB, pyrAA, pyrAB, proA, proB, proJ, proCC, proH, proI

Subsystem: Arginine and proline metabolism